Organism: Mus musculus
Category: Metabolite Pathway / Metabolic

Summary
A triglyceride (TG, triacylglycerol, TAG, or triacylglyceride) is an ester derived from glycerol and three fatty acids. Triglycerides are the main constituents of body fat in humans and other animals, as well as vegetable fat. They are also present in the blood to enable the bidirectional transference of adipose fat and blood glucose from the liver, and are a major component of human skin oils. (Wikipedia) De novo biosynthesis of triglycerides is also known as the phosphatidic acid pathway, and it is mainly associated with the liver and adipose tissue. All membrane-localized enzymes are coloured dark green in the image. First, dihydroxyacetone phosphate (or glycerone phosphate) from glycolysis is used by the cytosolic enzyme glycerol-3-phosphate dehydrogenase [NAD(+)] to synthesize sn-glycerol 3-phosphate. Second, the mitochondrial outer membrane enzyme glycerol-3-phosphate acyltransferase esterifies an acyl-group to the sn-1 position of sn-glycerol 3-phosphate to form 1-acyl-sn-glycerol 3-phosphate (lysophosphatidic acid or LPA). The next three steps are localized to the endoplasmic reticulum membrane. The enzyme 1-acyl-sn-glycerol-3-phosphate acyltransferase converts LPA into phosphatidic acid (1,2-diacyl-sn-glycerol 3-phosphate) by esterifying an acyl-group to the sn-2 position of the glycerol backbone. Next, magnesium-dependent phosphatidate phosphatase catalyzes the conversion of phosphatidic acid into diacylglycerol. Last, the enzyme diacylglycerol O-acyltransferase synthesizes triacylglycerol from diacylglycerol and a fatty acyl-CoA.

Reactions among these elements
1. Dihydroxyacetone phosphate + NADH => Glycerol 3-phosphate + NAD; catalysed by Glycerol-3-phosphate dehydrogenase [NAD(+)], cytoplasmic (Gpd1)
2. Tetracosanoyl-CoA   + Glycerol 3-phosphate => Coenzyme A + LysoPA(24:0/0:0); catalysed by Glycerol-3-phosphate acyltransferase (Gpam)
3. LysoPA(24:0/0:0) + Oleoyl-CoA => Coenzyme A + PA(24:0/18:1(9Z)); catalysed by 1-Acyl-sn-glycerol-3-phosphate acyltransferase
4. PA(24:0/18:1(9Z)) + Water => DG(24:0/18:1(9Z)/0:0) + Phosphate; catalysed by Phosphatidate phosphatase
5. DG(24:0/18:1(9Z)/0:0) + Eicosadienoyl-CoA => TG(24:0/18:1(9Z)/20:2(11Z,14Z)) + Coenzyme A; catalysed by Diacylglycerol O-acyltransferase

Proteins
Glycerol-3-phosphate dehydrogenase [NAD(+)], cytoplasmic (Gpd1, P13707)

Metabolites
Coenzyme A; DG(24:0/18:1(9Z)/0:0); Dihydroxyacetone phosphate; Eicosadienoyl-CoA; Glycerol 3-phosphate; Hydrogen Ion; LysoPA(24:0/0:0); NAD; NADH; Oleoyl-CoA; PA(24:0/18:1(9Z)); Phosphate; Tetracosanoyl-CoA  ; TG(24:0/18:1(9Z)/20:2(11Z,14Z)); Water

References
PMID 3027100, PMID 3755721, PMID 3015943, PMID 1721057, PMID 16682971, PMID 16141072, PMID 9299423, PMID 14656967, PMID 15367102, PMID 11792863, PMID 11138012, PMID 9789033

Pathway: De Novo Triacylglycerol Biosynthesis TG(24:0/18:1(9Z)/20:2(11Z,14Z)) (SMP0145571)